One subsystem of KBase model GCF_000455605.1, a genome-scale metabolic model of Flavobacterium indicum GPTSA100-9 = DSM 17447: 43 reactions and 36 genes.
The model file names no subsystems; reactions are grouped by the subsystem or pathway that their identifiers have in BiGG, VMH, KEGG or MetaCyc, so a group may be only a fragment of its pathway.

reaction | equation | compartment | EC | gene rule | PMID
ATP:CMP phosphotransferase | ATP + CMP + H+ ⇌ ADP + CDP | cytosol | 2.7.4.14, 2.7.4.25 | KQS_RS05230 | -
2'-Deoxycytidine diphosphate:oxidized-thioredoxin 2'-oxidoreductase | CDP + trdrd → H2O + dCDP + trdox | cytosol | 1.17.4.1 | KQS_RS12000 or KQS_RS11995 | -
ATP:dCDP phosphotransferase | ATP + dCDP ⇌ ADP + dCTP | cytosol | 2.7.4.6 | KQS_RS09660 | -
ATP:dCMP phosphotransferase | ATP + H+ + dCMP ⇌ ADP + dCDP | cytosol | 2.7.4.14, 2.7.4.25 | KQS_RS05230 | -
NADPH:oxidized-thioredoxin oxidoreductase | NADPH + H+ + trdox ⇌ NADP + trdrd | cytosol | 1.6.4.5, 1.8.1.9 | KQS_RS09435 and KQS_RS00800 | -
2'-Deoxyuridine 5'-diphosphate:oxidized-thioredoxin 2'-oxidoreductase | UDP + trdrd → H2O + dUDP + trdox | cytosol | 1.17.4.1 | KQS_RS12000 or KQS_RS11995 | -
ATP:dUDP phosphotransferase | ATP + dUDP ⇌ ADP + dUTP | cytosol | 2.7.4.6 | KQS_RS09660 | -
dUTP nucleotidohydrolase | H2O + dUTP → PPi + 2 H+ + dUMP | cytosol | 3.6.1.19, 3.6.1.23 | KQS_RS12645 | -
ATP:deoxyuridine 5'-phosphotransferase | ATP + Deoxyuridine ⇌ ADP + H+ + dUMP | cytosol | 2.7.1.21 | KQS_RS01240 | -
2'-Deoxyuridine 5'-monophosphate phosphohydrolase | H2O + dUMP → Phosphate + Deoxyuridine | cytosol | 3.1.3.5 | (KQS_RS09315 and KQS_RS09320) or KQS_RS02195 | -
deoxyuridine:orthophosphate 2-deoxy-D-ribosyltransferase | Phosphate + Deoxyuridine ⇌ Uracil + deoxyribose-1-phosphate | cytosol | 2.4.2.1, 2.4.2.23, 2.4.2.3 | KQS_RS06785 and KQS_RS10555 and KQS_RS08425 | -
uracil hydro-lyase (adding D-ribose 5-phosphate;pseudouridine-5'-phosphate-forming) | Uracil + ribose-5-phosphate → H2O + Pseudouridine 5'-phosphate | cytosol | 3.2.-.-, 4.2.1.70 | (KQS_RS07320 and KQS_RS04525 and KQS_RS13240) or (KQS_RS04135 and KQS_RS06340) | -
UMP:diphosphate phospho-alpha-D-ribosyltransferase | Uracil + PRPP → PPi + H+ + UMP | cytosol | 2.4.2.9 | KQS_RS13700 and KQS_RS04640 and KQS_RS07145 | -
Uridine 5'-monophosphate phosphohydrolase | H2O + UMP → Phosphate + Uridine | cytosol | 3.1.3.5 | KQS_RS09315 and KQS_RS09320 | -
GTP:uridine 5'-phosphotransferase | GTP + Uridine ⇌ GDP + H+ + UMP | cytosol | 2.7.1.48 | KQS_RS09700 | -
ATP:uridine 5'-phosphotransferase | ATP + Uridine ⇌ ADP + H+ + UMP | cytosol | 2.7.1.48 | KQS_RS09700 | -
ITP:uridine 5'-phosphotransferase | ITP + Uridine ⇌ H+ + IDP + UMP | cytosol | 2.7.1.48 | KQS_RS09700 | -
ITP:cytidine 5'-phosphotransferase | ITP + Cytidine ⇌ CMP + H+ + IDP | cytosol | 2.7.1.48 | KQS_RS05230 | -
UDP-glucose glucophosphohydrolase | 2 H+ + Glucose-1-phosphate + UMP → H2O + UDP-glucose | cytosol | 3.6.1.45, 3.6.1.8, 3.6.1.9 | - | -
ATP:UMP phosphotransferase | ATP + H+ + UMP → ADP + UDP | cytosol | 2.7.4.14, 2.7.4.22, 2.7.4.4 | - | -
5,10-Methylenetetrahydrofolate:dUMP C-methyltransferase | 5-10-Methylenetetrahydrofolate + dUMP → dTMP + Dihydrofolate | cytosol | 2.1.1.45 | KQS_RS02350 | -
Thymidylate 5'-phosphohydrolase | H2O + dTMP → Phosphate + Thymidine | cytosol | 3.1.3.35, 3.1.3.5 | KQS_RS09315 and KQS_RS09320 | -
ATP:thymidine 5'-phosphotransferase | ATP + Thymidine ⇌ ADP + H+ + dTMP | cytosol | 2.7.1.21 | KQS_RS01240 | -
ATP:dTMP phosphotransferase | ATP + H+ + dTMP ⇌ ADP + dTDP | cytosol | 2.7.4.12, 2.7.4.13, 2.7.4.9 | KQS_RS00165 | -
ATP:dTDP phosphotransferase | ATP + dTDP ⇌ ADP + TTP | cytosol | 2.7.4.6 | KQS_RS09660 | -
ATP:CDP phosphotransferase | ATP + CDP ⇌ ADP + CTP | cytosol | 2.7.4.6 | KQS_RS09660 | -
UTP:ammonia ligase(ADP-forming) | ATP + NH3 + UTP ⇌ ADP + Phosphate + CTP + 2 H+ | cytosol | 6.3.4.2 | KQS_RS06470 | -
2'-Deoxycytidine 5'-monophosphate phosphohydrolase | H2O + dCMP → Phosphate + Deoxycytidine | cytosol | 3.1.3.-, 3.1.3.5 | KQS_RS09315 and KQS_RS09320 | -
Deoxycytidine aminohydrolase | H2O + H+ + Deoxycytidine → NH3 + Deoxyuridine | cytosol | 3.5.4.14, 3.5.4.5 | KQS_RS03160 | -
dCMP aminohydrolase | H2O + H+ + dCMP → NH3 + dUMP | cytosol | 3.5.4.12 | KQS_RS12035 | -
Orotidine-5'-phosphate:diphosphate phospho-alpha-D-ribosyl-transferase | PRPP + Orotate → PPi + H+ + Orotidylic acid | cytosol | 2.4.2.10 | KQS_RS06280 | -
orotidine-5'-phosphate carboxy-lyase (UMP-forming) | H+ + Orotidylic acid → CO2 + UMP | cytosol | 4.1.1.23 | KQS_RS05395 | -
(S)-Dihydroorotate amidohydrolase | H2O + S-Dihydroorotate ⇌ H+ + N-Carbamoyl-L-aspartate | cytosol | 3.5.2.3 | KQS_RS09865 and KQS_RS13095 | -
Cytidine-5'-monophosphate phosphohydrolase | H2O + CMP → Phosphate + Cytidine | cytosol | 3.1.3.5, 3.1.3.91 | KQS_RS09315 and KQS_RS09320 | -
GTP:cytidine 5'-phosphotransferase | GTP + Cytidine ⇌ GDP + CMP + H+ | cytosol | 2.7.1.-, 2.7.1.48 | KQS_RS09700 | -
ATP:cytidine 5'-phosphotransferase | ATP + Cytidine ⇌ ADP + CMP + H+ | cytosol | 2.7.1.-, 2.7.1.213, 2.7.1.48 | KQS_RS09700 | -
UTP:cytidine 5'-phosphotransferase | UTP + Cytidine ⇌ UDP + CMP + H+ | cytosol | 2.7.1.48 | KQS_RS09700 | -
Cytidine aminohydrolase | H2O + H+ + Cytidine → NH3 + Uridine | cytosol | 3.5.4.5 | KQS_RS03160 | -
P1,P4-bis(5'-uridyl)-tetraphosphate uridylohydrolase | H2O + UppppU → UTP + H+ + UMP | cytosol | 3.6.1.17 | KQS_RS06285 | -
UTP:L-glutamine amido-ligase (ADP-forming) | H2O + ATP + L-Glutamine + UTP → ADP + Phosphate + L-Glutamate + CTP + 2 H+ | cytosol | 6.3.4.2 | KQS_RS06470 | -
ATP:UDP phosphotransferase | ATP + UDP ⇌ ADP + UTP | cytosol | 2.7.4.6 | KQS_RS09660 | -
hydrogen-carbonate:L-glutamine amido-ligase (ADP-forming, carbamate-phosphorylating) | H2O + 2 ATP + L-Glutamine + H2CO3 → 2 ADP + Phosphate + L-Glutamate + 2 H+ + Carbamoylphosphate | cytosol | 6.3.5.5 | KQS_RS04495 and KQS_RS02925 | -
Carbamoyl-phosphate:L-aspartate carbamoyltransferase | L-Aspartate + Carbamoylphosphate → Phosphate + H+ + N-Carbamoyl-L-aspartate | cytosol | 2.1.3.2 | KQS_RS07140 | -

Genes: KQS_RS05230, KQS_RS09660, KQS_RS09315, KQS_RS09320, KQS_RS05395, KQS_RS12035, KQS_RS06280, KQS_RS09865, KQS_RS13095, KQS_RS09700, KQS_RS01240, KQS_RS07320, KQS_RS04525, KQS_RS13240, KQS_RS04135, KQS_RS06340, KQS_RS13700, KQS_RS04640, KQS_RS07145, KQS_RS06470, KQS_RS07140, KQS_RS06285, KQS_RS04495, KQS_RS02925, KQS_RS03160, KQS_RS12000, KQS_RS11995, KQS_RS02195, KQS_RS06785, KQS_RS10555, KQS_RS08425, KQS_RS12645, KQS_RS00165, KQS_RS09435, KQS_RS00800, KQS_RS02350

Subsystem: Pyrimidine metabolism